Lactobacillus fermentum strain NCDC 400 (Tjmoutinho/Lactobacillus): Fatty Acid Degradation
Organism: Limosilactobacillus fermentum
3 reactions and 6 genes.
The model file names no subsystems; reactions are grouped by the subsystem or pathway that their identifiers have in BiGG, VMH, KEGG or MetaCyc, so a group may be only a fragment of its pathway.

1. (S)-3-Hydroxybutanoyl-CoA:NAD+ oxidoreductase (rxn01451_c), EC 1.1.1.211, 1.1.1.35
   NAD + (S)-3-Hydroxybutyryl-CoA <-> NADH + H+ + Acetoacetyl-CoA  (cytosol)
   Genes: 1613_._168_._peg_._466 or 1613_._168_._peg_._466

2. Acetyl-CoA:acetyl-CoA C-acetyltransferase (rxn00178_c), EC 2.3.1.9
   2 Acetyl-CoA <-> CoA + Acetoacetyl-CoA  (cytosol)
   Genes: 1613_._168_._peg_._476 or 1613_._168_._peg_._476

3. primary_alcohol:NAD+ oxidoreductase (rxn05871_c), EC 1.1.1.1, 1.1.1.71
   NAD + 1-Alcohol <-> NADH + H+ + RCHO  (cytosol)
   Genes: 1613_._168_._peg_._1186 or 1613_._168_._peg_._1433 or 1613_._168_._peg_._2057 or 1613_._168_._peg_._429